One subsystem of Generated by homology with MetaCyc database (JunGeng/Microbiota-D3), a genome-scale metabolic model of Intestinibacter bartlettii DSM 16795: 3 reactions and 6 genes.

reaction | equation | compartment | EC | gene rule | PMID
fumarase;fumarate hydratase;fumarase C;fumarase A;fumarase B | (S)-malate <-> fumarate + H2O | system | 4.2.1.2 | NQ514_RS12020 [WP_007286156.1] | -
glutamate dehydrogenase 1 (NADP-dependent);glutamate dehydrogenase 2 (NADP-dependent);glutamate dehydrogenase (NADP-dependent);L-glutamate:NADP+ oxidoreductase (deaminating) | L-glutamate + NADP+ + H2O <-> 2-oxoglutarate + ammonium + NADPH + H+ | system | 1.4.1.4 | NQ514_RS01375 [WP_007285240.1] or gdhA [WP_007285495.1] or gdhA [WP_007285496.1] | -
aspartate aminotransferase;aspartate transaminase | 2-oxoglutarate + L-aspartate <-> L-glutamate + oxaloacetate | system | 2.6.1.1 | NQ514_RS01860 [WP_007285677.1] or NQ514_RS12130 [WP_007286178.1] or NQ514_RS05885 [WP_039905937.1] | -

Genes: NQ514_RS01375, gdhA, NQ514_RS12020, NQ514_RS01860, NQ514_RS12130, NQ514_RS05885

Subsystem: partial TCA cycle (obligate autotrophs)